One subsystem of Bordetella_SEED_model (BioSystemsUM/merlinv4_paper), a genome-scale metabolic model of an organism or community that the file does not name: 4 reactions and 4 genes.
The model file names no subsystems; reactions are grouped by the subsystem or pathway that their identifiers have in BiGG, VMH, KEGG or MetaCyc, so a group may be only a fragment of its pathway.

1. D xylose aldose ketose isomerase, EC 5.3.1.5
   Xylose ⇌ D-Lyxulose  (cytosol_0)
   Genes: BP3142

2. UTP:alpha-D-glucose-1-phosphate uridylyltransferase, EC 2.7.7.9
   UTP + Glucose-1-phosphate ⇌ PPi + UDP-glucose  (cytosol_0)
   Genes: BP3403

3. UDP glucose NAD plus 6 oxidoreductase, EC 1.1.1.22
   H2O + 2 NAD + UDP-glucose ⇌ 2 NADH + 3 H+ + UDPglucuronate  (cytosol_0)
   Genes: BP3728

4. L-Arabitol:NADP+ 1-oxidoreductase, EC 1.1.1.21
   NADP + L-Lyxitol ⇌ NADPH + H+ + L-Arabinose  (cytosol_0)
   Genes: BP0900

Subsystem: Pentose and glucuronate interconversions